reduced_model_S38 (LewisLabUCSD/iCHO3K): GLYCINE, SERINE, ALANINE AND THREONINE METABOLISM
Organism: an organism or community that the file does not name
22 reactions and 24 genes.

reaction | equation | compartment | EC | gene rule | PMID
2AMACHYD: 2-Aminoacrylate hydrolysis | h2o + 2-aminoacrylate -> ammonium + pyruvate | cytosol | 4.3.1.17 | Sds or Sdsl | -
r0160: L-Serine:pyruvate aminotransferase Glycine, serine and threonine metabolism EC:2.6.1.51 | pyruvate + l-serine -> l-alanine + hydroxypyruvate | cytosol | - | Agxt | -
ALR: Aldose reductase | h2o + NADP+ + methylglyoxal -> 2 H+ + NADPH + pyruvate | cytosol | 1.2.1.19, 1.2.1.23, 1.2.1.49 | Akr1b1 | -
BETALDHx: p-cumic alcohol:NAD+ oxidoreductase Glycine, serine and threonine metabolism EC:1.2.1.8 | h2o + NAD+ + betaine aldehyde <-> 2 H+ + NADH + glycine betaine | cytosol | 1.2.1.8 | Aldh7a1 or Aldh9a1 | -
r0553: p-Cumic alcohol:NADP+ oxidoreductase Glycine, serine and threonine metabolism EC:1.2.1.8 | h2o + NADP+ + betaine aldehyde <-> 2 H+ + NADPH + glycine betaine | cytosol | - | Aldh7a1 | -
CHOLD2m: choline dehydrogenase (FAD acceptor), mitochondrial | FAD + choline c5h14no -> FADH2 + betaine aldehyde | mitochondrion | 1.1.99.1 | Chdh | -
BETALDHxm: betaine-aldehyde dehydrogenase, mitochondrial | h2o + NAD+ + betaine aldehyde -> 2 H+ + NADH + glycine betaine | mitochondrion | 1.2.1.8 | Aldh7a1 | -
GHMT2rm: glycine hydroxymethyltransferase, reversible, mitochondrial | 5,6,7,8-tetrahydrofolate + l-serine <-> glycine + h2o + 5,10-methylenetetrahydrofolate | mitochondrion | 2.1.2.1 | Shmt2 or Shmt1 | -
ALASm: 5-aminolevulinate synthase | glycine + H+ + succinyl-coa -> CoA + co2 + 5-amino-4-oxopentanoate | mitochondrion | 2.3.1.37 | Alas2 or Alas1 | -
GCC2am: glycine-cleavage complex (lipoamide), mitochondrial | glycine + H+ + lipoamide c8h15nos2 <-> co2 + s aminomethyldihydrolipoamide c9h21n2os2 | mitochondrion | 1.4.4.2 | Gldc and (Gcsh or LOC100756550) | -
GCC2bim: glycine-cleavage system (lipoamide) irreversible, mitochondrial | s aminomethyldihydrolipoamide c9h21n2os2 + 5,6,7,8-tetrahydrofolate -> ammonium + dihydrolipoamide c8h17nos2 + 5,10-methylenetetrahydrofolate | mitochondrion | 2.1.2.10 | Amt and (Gcsh or LOC100756550) | -
GCC2cm: dihydrolipoamide dehydrogenase | NAD+ + dihydrolipoamide c8h17nos2 <-> H+ + NADH + lipoamide c8h15nos2 | mitochondrion | 1.8.1, 1.8.1.4 | Dld and (Gcsh or LOC100756550) | -
GCCam: glycine-cleavage complex (lipoylprotein), mitochondrial | glycine + H+ + lipoylprotein s2x <-> co2 + s aminomethyldihydrolipoylprotein ch6ns2x | mitochondrion | 1.4.4.2 | Gldc and (Gcsh or LOC100756550) | -
GCCbim: glycine-cleavage complex (lipoylprotein) irreversible, mitochondrial | 5,6,7,8-tetrahydrofolate + s aminomethyldihydrolipoylprotein ch6ns2x -> ammonium + 5,10-methylenetetrahydrofolate + dihydrolipolprotein h2s2x | mitochondrion | 2.1.2.10 | Amt and (Gcsh or LOC100756550) | -
GCCcm: glycine-cleavage complex (lipoylprotein), mitochondrial | NAD+ + dihydrolipolprotein h2s2x <-> H+ + NADH + lipoylprotein s2x | mitochondrion | 1.8.1.4 | Dld or LOC100774281 | -
HMR_7703: Glycolate:Oxygen 2-Oxidoreductase | o2 + glycolate c2h3o3 -> hydrogen peroxide + glyoxylate | cytosol | - | Hao1 or Hao2 | -
PGCD: phosphoglycerate dehydrogenase | NAD+ + 3-phospho-d-glycerate -> H+ + NADH + 3-phosphohydroxypyruvate | cytosol | 1.1.1.95 | Phgdh | -
PSERT: phosphoserine transaminase | l-glutamate(1-) + 3-phosphohydroxypyruvate -> 2-oxoglutarate + o-phospho-l-serine | cytosol | 2.6.1.52 | Psat1 | -
PSP_L: phosphoserine phosphatase (L-serine) | h2o + o-phospho-l-serine -> phosphate + l-serine | cytosol | 3.1.3.3 | Psph | -
SERR: serine racemase | l-serine <-> d-serine | cytosol | 5.1.1.10, 5.1.1.18 | Srr | -
THRD_L: L-threonine deaminase | l-threonine -> ammonium + 2-oxobutanoate | cytosol | 4.3.1.19 | Sds or Sdsl | -
SPAm: serine-pyruvate aminotransferase | pyruvate + l-serine -> l-alanine + hydroxypyruvate | mitochondrion | - | Agxt2 | -